One subsystem of AGORA2 Neisseria sicca 4320, a genome-scale metabolic model of Neisseria sicca 4320, version 2.01: 12 reactions and 13 genes.
Reactions are grouped by the subsystem they have in other AGORA2 strains.

- L-aspartate + ATP → 4-Phospho-L-aspartate + ADP in the cytoplasm. aspartate kinase, irreversible, encoded by NSCA4_RS0108750.
- L-Aspartate 4-semialdehyde + Nicotinamide adenine dinucleotide phosphate + hydrogenphosphate ⇌ 4-Phospho-L-aspartate + proton + Nicotinamide adenine dinucleotide phosphate - reduced in the cytoplasm. aspartate-semialdehyde dehydrogenase (EC 1.2.1.11), encoded by NSCA4_RS0107125.
- L-homoserine + Nicotinamide adenine dinucleotide ⇌ L-Aspartate 4-semialdehyde + proton + Nicotinamide adenine dinucleotide - reduced in the cytoplasm. homoserine dehydrogenase (NADH) (EC 1.1.1.3), encoded by NSCA4_RS0111585.
- L-homoserine + Nicotinamide adenine dinucleotide phosphate ⇌ L-Aspartate 4-semialdehyde + proton + Nicotinamide adenine dinucleotide phosphate - reduced in the cytoplasm. homoserine dehydrogenase (NADPH) (EC 1.1.1.3), encoded by NSCA4_RS0111585.
- ATP + L-homoserine → ADP + proton + O-phosphonato-L-homoserine(2-) in the cytoplasm. homoserine kinase (EC 2.7.1.39), encoded by NSCA4_RS0105775.
- Water + O-phosphonato-L-homoserine(2-) → hydrogenphosphate + L-threonine in the cytoplasm. Threonine Synthase (EC 4.2.3.1), encoded by NSCA4_RS0111645.
- 3-phosphonatooxypyruvate(3-) + L-glutamate → 2-Oxoglutarate + O-Phospho-L-serine in the cytoplasm. Phosphoserine Transaminase (EC 2.6.1.52), encoded by NSCA4_RS0110140.
- Water + O-Phospho-L-serine → hydrogenphosphate + L-serine in the cytoplasm. Phosphoserine Phosphatase (L-Serine) (EC 3.1.3.3), encoded by NSCA4_RS0110255 or NSCA4_RS0105310.
- L-serine + 5,6,7,8-Tetrahydrofolate ⇌ Glycine + Water + 5,10-Methylenetetrahydrofolate in the cytoplasm. Glycine Hydroxymethyltransferase, Reversible (EC 2.1.2.1), encoded by NSCA4_RS0111610.
- Glycine + proton + Lipoylprotein → S-Aminomethyldihydrolipoylprotein + Carbon dioxide in the cytoplasm. glycine-cleavage complex (EC 1.4.4.2), encoded by NSCA4_RS0106080.
- S-Aminomethyldihydrolipoylprotein + 5,6,7,8-Tetrahydrofolate → Dihydrolipolprotein + 5,10-Methylenetetrahydrofolate + Ammonium in the cytoplasm. glycine cleavage complex (EC 2.1.2.10), encoded by NSCA4_RS0106090 and NSCA4_RS0106095.
- Dihydrolipolprotein + Nicotinamide adenine dinucleotide → proton + Lipoylprotein + Nicotinamide adenine dinucleotide - reduced in the cytoplasm. glycine-cleavage complex (EC 1.8.1.4), encoded by NSCA4_RS0108350 or (NSCA4_RS0106090 and NSCA4_RS0106080) or unknown genes and NSCA4_RS0106090).

Subsystem: Glycine, serine, alanine, and threonine metabolism